MegaModel for ASV02112;seqs=3053;samples=100 from 1 members (ModelSEED/MicrobiomeNotebooks): Transport, Inner Membrane
Organism: an organism or community that the file does not name
26 reactions.
The model file names no subsystems; reactions are grouped by the subsystem or pathway that their identifiers have in BiGG, VMH, KEGG or MetaCyc, so a group may be only a fragment of its pathway.

reaction | equation | compartment | EC | gene rule | PMID
ADOCBLabcpp: Adenosylcobalamin transport via ABC system, periplasmatic | Adenosylcobalamin [periplasm] + ATP [cytosol] + H2O [cytosol] -> Adenosylcobalamin [cytosol] + ADP [cytosol] + H+ [cytosol] + phosphate [cytosol] | several | - | - | -
ARGabcpp: L-arginine transport via ABC system, periplasmatic | L-arginine [periplasm] + ATP [cytosol] + H2O [cytosol] -> ADP [cytosol] + L-arginine [cytosol] + H+ [cytosol] + phosphate [cytosol] | several | 3.6.3.21 | - | -
CBL1abcpp: Cob(1)alamin transport via ABC system, periplasmatic | Cob(I)alamin [periplasm] + ATP [cytosol] + H2O [cytosol] -> Cob(I)alamin [cytosol] + ADP [cytosol] + H+ [cytosol] + phosphate [cytosol] | several | 3.6.3.33 | - | -
CO2tpp: CO2 Transporter via Diffusion, periplasmatic | CO2 [periplasm] <-> CO2 [cytosol] | several | - | - | -
CRO4t3pp: chromate transport out via proton antiport, periplasmatic | chromate [cytosol] + H+ [periplasm] <-> chromate [periplasm] + H+ [cytosol] | several | - | - | -
DAPabcpp: M-diaminopimelic acid ABC transport, periplasmatic | meso-2,6-Diaminoheptanedioate [periplasm] + ATP [cytosol] + H2O [cytosol] -> meso-2,6-Diaminoheptanedioate [cytosol] + ADP [cytosol] + H+ [cytosol] + phosphate [cytosol] | several | - | - | -
DGSNt2pp: deoxyguanosine transport in via proton symport, periplasmatic | Deoxyguanosine [periplasm] + H+ [periplasm] -> Deoxyguanosine [cytosol] + H+ [cytosol] | several | - | - | -
DINSt2pp: deoxyinosine transport in via proton symport, periplasmatic | Deoxyinosine [periplasm] + H+ [periplasm] -> Deoxyinosine [cytosol] + H+ [cytosol] | several | - | - | -
DURIt2pp: deoxyuridine transport in via proton symport, periplasmatic | Deoxyuridine [periplasm] + H+ [periplasm] -> Deoxyuridine [cytosol] + H+ [cytosol] | several | - | - | -
D_LACt2pp: D-Lactate Transport via Proton Symport, periplasmatic | D-lactate [periplasm] + H+ [periplasm] <-> H+ [cytosol] + D-lactate [cytosol] | several | - | - | -
GALURt2rpp: galacturonate transport in via proton symport, periplasmatic | D-Galacturonate [cytosol] + H+ [cytosol] <-> D-Galacturonate [periplasm] + H+ [periplasm] | several | - | - | -
GLCURt2rpp: glucuronate transport in via proton symport, periplasmatic | D-glucuronate [periplasm] + H+ [periplasm] <-> D-glucuronate [cytosol] + H+ [cytosol] | several | - | - | -
GLCabcpp: D-glucose transport via ABC system, periplasmatic | ATP [cytosol] + D-glucose [periplasm] + H2O [cytosol] -> ADP [cytosol] + D-glucose [cytosol] + H+ [cytosol] + phosphate [cytosol] | several | 3.6.3.17 | - | -
GLYCtpp: Glycerol Transport via Channel, periplasmatic | Glycerol [cytosol] <-> Glycerol [periplasm] | several | - | - | -
H2Otpp: H2O Transport via Diffusion, periplasmatic | H2O [periplasm] <-> H2O [cytosol] | several | - | - | -
HKtpp: H+/K+ Gastric/Non-Gastric P-ATPase And ABC ATPase, periplasmatic | ATP [cytosol] + H2O [cytosol] + potassium [periplasm] -> ADP [cytosol] + H+ [periplasm] + potassium [cytosol] + phosphate [cytosol] | several | 3.6.3.10, 3.6.3.12 | - | -
ZN2t4pp: ZN2t4, periplasmatic | Zinc [cytosol] + H+ [periplasm] + potassium [periplasm] <-> Zinc [periplasm] + H+ [cytosol] + potassium [cytosol] | several | - | - | -
INDOLEt2rpp: Indole transport via proton symport, reversible, periplasmatic | Indole [periplasm] + H+ [periplasm] <-> Indole [cytosol] + H+ [cytosol] | several | - | - | -
INSt2pp: Inosine Transport in via Proton Symport, Reversible, periplasmatic | Inosine [periplasm] + H+ [periplasm] <-> Inosine [cytosol] + H+ [cytosol] | several | - | - | -
LEUt2rpp: L-leucine reversible transport via proton symport, periplasmatic | H+ [periplasm] + L-leucine [periplasm] <-> H+ [cytosol] + L-leucine [cytosol] | several | - | - | -
MNt2pp: manganese transport in via proton symport, periplasmatic | H+ [periplasm] + Mn2+ [periplasm] -> Mn2+ [cytosol] + H+ [cytosol] | several | - | - | -
PTRCabcpp: Putrescine-ABC transport, periplasmatic | Putrescine [periplasm] + ATP [cytosol] + H2O [cytosol] -> ADP [cytosol] + H+ [cytosol] + phosphate [cytosol] + Putrescine [cytosol] | several | 3.6.3.31 | - | -
SERt2rpp: L-serine reversible transport via proton symport, periplasmatic | H+ [periplasm] + L-serine [periplasm] <-> H+ [cytosol] + L-serine [cytosol] | several | - | - | -
SPMDabcpp: spermidine transport via ABC system, periplasmatic | Spermidine [periplasm] + ATP [cytosol] + H2O [cytosol] -> Spermidine [cytosol] + ADP [cytosol] + H+ [cytosol] + phosphate [cytosol] | several | 3.6.3.31 | - | -
THMabcpp: thiamine transport via ABC system, periplasmatic | Thiamin [periplasm] + ATP [cytosol] + H2O [cytosol] -> Thiamin [cytosol] + ADP [cytosol] + H+ [cytosol] + phosphate [cytosol] | several | - | - | -
TRPt2rpp: L-tryptophan reversible transport via proton symport, periplasmatic | H+ [periplasm] + L-tryptophan [periplasm] <-> H+ [cytosol] + L-tryptophan [cytosol] | several | - | - | -